Nitrogen metabolism in an organism or community that the file does not name
Subsystem of allOutput (diCenzo-GC/S_meliloti_pSymA_swapping), a genome-scale metabolic model of an organism or community that the file does not name. It holds 7 reactions and 16 genes.
The model file names no subsystems; reactions are grouped by the subsystem or pathway that their identifiers have in BiGG, VMH, KEGG or MetaCyc, so a group may be only a fragment of its pathway.

1. Carbonic acid hydro-lyase, EC 4.2.1.1
   H+ + H2CO3 ⇌ H2O + CO2  (cytosol)
   Genes: Annotated_BL225C.CDS.10219

2. Nitrous-oxide:(acceptor) oxidoreductase (NO-forming), EC 1.7.1.14
   NADH + 2 H+ + 2 NO ⇌ NAD + H2O + Nitrous oxide  (cytosol)
   Genes: Annotated_BL225C.CDS.11704 or Annotated_BL225C.CDS.11703

3. carbamate hydro-lyase, EC 3.5.1.110, 4.2.1.104
   2 H+ + Carbamate ⇌ CO2 + NH3  (cytosol)
   Genes: unknown gene (can also be spontaneous)

4. Reduced azurin:oxygen oxidoreductase, EC 1.7.2.1
   H2O + NO + Oxidized azurin ⇌ 2 H+ + Nitrite + Reduced azurin  (cytosol)
   Genes: Annotated_BL225C.CDS.11690

5. ammonium-hydroxide:NADP+ oxidoreductase, EC 1.6.6.-, 1.7.1.15, 1.7.1.4
   3 NADH + 5 H+ + Nitrite → 3 NAD + 2 H2O + NH3  (cytosol)
   Genes: Annotated_BL225C.CDS.12291 and Annotated_BL225C.CDS.12292 and Annotated_BL225C.CDS.12293

6. ammonium-hydroxide:NAD(P)+ oxidoreductase, EC 1.7.1.4
   3 NADPH + 5 H+ + Nitrite → 3 NADP + 2 H2O + NH3  (cytosol)
   Genes: Annotated_BL225C.CDS.12292 or Annotated_BL225C.CDS.12293

7. nitrogenase, EC 1.18.6.1
   16 H2O + 16 ATP + N2 + 8 Reducedferredoxin → 6 H+ + 16 Phosphate + 16 ADP + H2 + 2 cpdFixed + 8 Oxidizedferredoxin  (cytosol)
   Genes: Annotated_BL225C.CDS.11540 and Annotated_BL225C.CDS.11541 and Annotated_BL225C.CDS.11542 and Annotated_BL225C.CDS.11538 and Annotated_BL225C.CDS.11537 and Annotated_BL225C.CDS.11670 and Annotated_BL225C.CDS.11669 and Annotated_BL225C.CDS.11533 and Annotated_BL225C.CDS.11575